Valine, leucine and isoleucine degradation in Helicobacter cinaedi (strain PAGU611)
Subsystem of Path2Models BMID000000142345, a genome-scale metabolic model of Helicobacter cinaedi (strain PAGU611). It holds 7 reactions and 2 genes.
The model assigns no subsystems; reactions are grouped by the KEGG pathway of their KEGG reaction, so a group may be only a fragment of its pathway. Arrows are two-way because the pipeline did not curate directions.

1. L-Isoleucine:oxygen oxidoreductase (deaminating) (MNXR5949_i), EC 1.4.3.2
   H2O + L-isoleucine zwitterion + dioxygen <-> NH4(+) + hydrogen peroxide + (S)-3-methyl-2-oxovalerate  (intracellular)
   Genes: HCN_RS03265 [HCN_0638]

2. L-Isoleucine:2-oxoglutarate aminotransferase (MNXR31743_i), EC 2.6.1.42, 2.6.1.67
   2-oxoglutarate + L-isoleucine zwitterion <-> (S)-3-methyl-2-oxovalerate + L-glutamate  (intracellular)
   Genes: HCN_RS03265 [HCN_0638]

3. L-Valine:2-oxoglutarate aminotransferase (MNXR32586_i), EC 2.6.1.42, 2.6.1.6
   3-methyl-2-oxobutanoate + L-glutamate <-> L-valine zwitterion + 2-oxoglutarate  (intracellular)
   Genes: HCN_RS03265 [HCN_0638]

4. L-Leucine:2-oxoglutarate aminotransferase (MNXR31792_i), EC 2.6.1.42, 2.6.1.6, 2.6.1.67
   4-methyl-2-oxopentanoate + L-glutamate <-> L-leucine zwitterion + 2-oxoglutarate  (intracellular)
   Genes: HCN_RS03265 [HCN_0638]

5. L-leucine:NAD+ oxidoreductase (deaminating) (MNXR5732_i), EC 1.4.1.9
   H(+) + NADH(2-) + NH4(+) + 4-methyl-2-oxopentanoate <-> L-leucine zwitterion + H2O + NAD(+)  (intracellular)
   Genes: HCN_RS03265 [HCN_0638]

6. L-Valine:NAD+ oxidoreductase(deaminating) (MNXR14818_i), EC 1.4.1.23, 1.4.1.9
   H(+) + NADH(2-) + NH4(+) + 3-methyl-2-oxobutanoate <-> L-valine zwitterion + H2O + NAD(+)  (intracellular)
   Genes: HCN_RS03265 [HCN_0638]

7. enzyme N6-(dihydrolipoyl)lysine:NAD+ oxidoreductase (MNXR60456_i), EC 1.8.1.4
   H(+) + NADH(2-) + Enzyme N6-(lipoyl)lysine <-> dihydrolipoylprotein + NAD(+)  (intracellular)
   Genes: HCN_RS01940 [HCN_0381]

Genes: HCN_RS03265, HCN_RS01940